One subsystem of Lactobacillus harbinensis DSM 16991 (Tjmoutinho/Lactobacillus), a genome-scale metabolic model of Schleiferilactobacillus harbinensis DSM 16991: 3 reactions and 1 gene.
The model file names no subsystems; reactions are grouped by the subsystem or pathway that their identifiers have in BiGG, VMH, KEGG or MetaCyc, so a group may be only a fragment of its pathway.

1. GTP 7,8-8,9-dihydrolase, EC 3.5.4.16
   H2O + GTP -> Formate + H+ + 7,8-Dihydroneopterin 3'-triphosphate  (cytosol)
   Genes: 1122147_._3_._peg_._1240

2. 1,4-dihydroxy-2-naphthoate octaprenyltransferase, EC 2.5.1.74
   1-4-Dihydroxy-2-naphthoate + Farnesylfarnesylgeraniol -> CO2 + PPi + 2-Demethylmenaquinol 8  (cytosol)

3. S-adenosylmethione:2-demthylmenaquinole methyltransferase (menaquinone 8), EC 2.1.1.163
   S-Adenosyl-L-methionine + 2-Demethylmenaquinol 8 -> S-Adenosyl-homocysteine + H+ + Menaquinol 8  (cytosol)

Subsystem: superpathway of chorismate metabolism